Alanine and Aspartate Metabolism in an organism or community that the file does not name
Subsystem of SRR9274807.asm1 (Gibbons-Lab/2021_microbiome_course_data), a genome-scale metabolic model of an organism or community that the file does not name. It holds 7 reactions and 12 genes.
The model file names no subsystems; reactions are grouped by the subsystem or pathway that their identifiers have in BiGG, VMH, KEGG or MetaCyc, so a group may be only a fragment of its pathway.

1. Alanine racemase, EC 5.1.1.1
   L-Alanine <-> D-Alanine  (cytosol)
   Genes: k141_44_2 or k141_8_155
   Rhea 20249, 20250; KEGG R00401; MetaNetX MNXR95693

2. L-alanine transaminase, EC 2.6.1.2
   2-Oxoglutarate + L-Alanine <-> L-Glutamate + Pyruvate  (cytosol)
   Genes: k141_13_84 or k141_29_48 or k141_52_21 or k141_7_48
   Rhea 19453, 19454; KEGG R00258; MetaNetX MNXR95698

3. Aspartate transaminase, EC 2.6.1.1
   2-Oxoglutarate + L-Aspartate <-> L-Glutamate + Oxaloacetate  (cytosol)
   Genes: k141_20_20 or k141_29_48 or k141_34_29 or k141_52_21 or k141_7_48
   Rhea 21824, 21825; KEGG R00355; MetaNetX MNXR96079

4. L-asparaginase, EC 3.5.1.1, 3.5.1.38, 3.5.5.4
   L-Asparagine + H2O -> L-Aspartate + Ammonium  (cytosol)
   Genes: k141_35_23 or k141_8_149
   Rhea 21016, 21017; KEGG R00485; MetaNetX MNXR96056

5. Asparagine synthase (glutamine-hydrolysing), EC 6.3.5.4
   L-Aspartate + ATP + L-Glutamine + H2O -> AMP + L-Asparagine + L-Glutamate + H+ + Diphosphate  (cytosol)
   Genes: k141_35_23
   Rhea 12228, 12229; KEGG R00578; MetaNetX MNXR96059

6. L-aspartate oxidase, EC 1.4.3.16, 1.4.3.2
   L-Aspartate + H2O + O2 -> Hydrogen peroxide + Ammonium + Oxaloacetate  (cytosol)
   Genes: k141_68_11
   Rhea 19025, 19026; KEGG R00357; MetaNetX MNXR96088

7. L-aspartase, EC 4.3.1.1
   L-Aspartate -> Fumarate + Ammonium  (cytosol)
   Genes: k141_44_90
   Rhea 16601, 16602; KEGG R00490; MetaNetX MNXR96099